A KEGG organism pathway
Organism: Bacillus subtilis subsp. natto BEST195 (Prokaryotes > Bacteria > Bacilli > Bacillus)
The steps and any description are KEGG's general ones. This genome's genes are matched to them by orthology.

## Reactions
Cephalosporin C => Deacetylcephalosporin C. Cephalosporin C + H2O <=> Deacetylcephalosporin C + Acetate (R03062, EC 3.1.1.41). Catalysed by cephalosporin-C deacetylase: cah (BSNT_06647).
Penicillin => 6-Aminopenicillanate. Penicillin + H2O <=> Carboxylate + 6-Aminopenicillanate (R02170, EC 3.5.1.11). Catalysed by penicillin V amidase: yxeI (BSNT_10638).

This pathway is Penicillin and cephalosporin biosynthesis - Bacillus subtilis subsp. natto BEST195.
KEGG pathway bso00311
Class: Metabolism > Biosynthesis of other secondary metabolites
